Reactions with no subsystem in an organism or community that the file does not name (part 2 of 9)
Subsystem of iWV1314 (ModelSEED/ModelSEEDDatabase), a genome-scale metabolic model of an organism or community that the file does not name. It holds 1868 reactions and 1206 genes.

reaction | equation | compartment | EC | gene rule | PMID
Acyl-CoA dehydrogenase | FAD_C27H33N9O15P2 + isobutyryl-CoA_C25H42N7O17P3S => FADH2_C27H35N9O15P2 + 2-methylbut-2-enoyl-CoA_C26H42N7O17P3S | mitochondria | - | AO090005001248 | -
Glutaryl-CoA dehydrogenase | FAD_C27H33N9O15P2 + glutaryl-CoA_C26H42N7O19P3S => CO2_CO2 + crotonoyl-CoA_C25H40N7O17P3S + FADH2_C27H35N9O15P2 | mitochondria | - | AO090020000074 | -
Very-long-chain acyl-CoA dehydrogenase | stearoyl-CoA_C39H70N7O17P3S + FAD_C27H33N9O15P2 => trans-octadec-2-enoyl-CoA_C39H68N7O17P3S + FADH2_C27H35N9O15P2 | mitochondria | - | AO090005000482 | -
Enoyl-CoA hydratase | trans-octadec-2-enoyl-CoA_C39H68N7O17P3S + H2O_H2O <=> 3-hydroxystearoyl-CoA_C39H70N7O18P3S | mitochondria | - | AO090011000575 | -
Acyl-CoA dehydrogenase | stearoyl-CoA_C39H70N7O17P3S + FAD_C27H33N9O15P2 => trans-octadec-2-enoyl-CoA_C39H68N7O17P3S + FADH2_C27H35N9O15P2 | mitochondria | - | AO090005000521 and AO090009000596 and AO090102000172 and AO090012000150 and AO090005000494 and AO090023000711 and ZY077810 | -
Very-long-chain acyl-CoA dehydrogenase | palmitoyl-CoA_C37H66N7O17P3S + FAD_C27H33N9O15P2 => trans-hexadec-2-enoyl-CoA_C37H64N7O17P3S + FADH2_C27H35N9O15P2 | mitochondria | - | AO090005000482 | -
Enoyl-CoA hydratase | trans-hexadec-2-enoyl-CoA_C37H64N7O17P3S + H2O_H2O <=> 3-hydroxypalmitoyl-CoA_C37H66N7O18P3S | mitochondria | - | AO090011000575 | -
Acyl-CoA dehydrogenase | palmitoyl-CoA_C37H66N7O17P3S + FAD_C27H33N9O15P2 => trans-hexadec-2-enoyl-CoA_C37H64N7O17P3S + FADH2_C27H35N9O15P2 | mitochondria | - | AO090005000521 and AO090009000596 and AO090102000172 and AO090012000150 and AO090005000494 and AO090023000711 and ZY077810 | -
Very-long-chain acyl-CoA dehydrogenase | myristoyl-CoA_C35H62N7O17P3S + FAD_C27H33N9O15P2 => trans-tetradec-2-enoyl-CoA_C35H60N7O17P3S + FADH2_C27H35N9O15P2 | mitochondria | - | AO090005000482 | -
Enoyl-CoA hydratase | trans-tetradec-2-enoyl-CoA_C35H60N7O17P3S + H2O_H2O <=> 3-hydroxymyristoyl-CoA_C35H62N7O18P3S | mitochondria | - | AO090011000575 | -
Acyl-CoA dehydrogenase | myristoyl-CoA_C35H62N7O17P3S + FAD_C27H33N9O15P2 => trans-tetradec-2-enoyl-CoA_C35H60N7O17P3S + FADH2_C27H35N9O15P2 | mitochondria | - | AO090005000521 and AO090009000596 and AO090102000172 and AO090012000150 and AO090005000494 and AO090023000711 and ZY077810 | -
Very-long-chain acyl-CoA dehydrogenase | lauroyl-CoA_C33H58N7O17P3S + FAD_C27H33N9O15P2 => trans-dodec-2-enoyl-CoA_C33H56N7O17P3S + FADH2_C27H35N9O15P2 | mitochondria | - | AO090005000482 | -
Enoyl-CoA hydratase | trans-dodec-2-enoyl-CoA_C33H56N7O17P3S + H2O_H2O <=> 3-hydroxylauroyl-CoA_C33H58N7O18P3S | mitochondria | - | AO090011000575 | -
Acyl-CoA dehydrogenase | lauroyl-CoA_C33H58N7O17P3S + FAD_C27H33N9O15P2 => trans-dodec-2-enoyl-CoA_C33H56N7O17P3S + FADH2_C27H35N9O15P2 | mitochondria | - | AO090005000521 and AO090009000596 and AO090102000172 and AO090012000150 and AO090005000494 and AO090023000711 and ZY077810 | -
Very-long-chain acyl-CoA dehydrogenase | decanoyl-CoA_C31H54N7O17P3S + FAD_C27H33N9O15P2 => trans-dec-2-enoyl-CoA_C31H52N7O17P3S + FADH2_C27H35N9O15P2 | mitochondria | - | AO090005000482 | -
Enoyl-CoA hydratase | trans-dec-2-enoyl-CoA_C31H52N7O17P3S + H2O_H2O <=> 3-hydroxydecanoyl-CoA_C31H54N7O18P3S | mitochondria | - | AO090011000575 | -
Acyl-CoA dehydrogenase | decanoyl-CoA_C31H54N7O17P3S + FAD_C27H33N9O15P2 => trans-dec-2-enoyl-CoA_C31H52N7O17P3S + FADH2_C27H35N9O15P2 | mitochondria | - | AO090005000521 and AO090009000596 and AO090102000172 and AO090012000150 and AO090005000494 and AO090023000711 and ZY077810 | -
Very-long-chain acyl-CoA dehydrogenase | octanoyl-CoA_C29H50N7O17P3S + FAD_C27H33N9O15P2 => trans-oct-2-enoyl-CoA_C29H48N7O17P3S + FADH2_C27H35N9O15P2 | mitochondria | - | AO090005000482 | -
Enoyl-CoA hydratase | trans-oct-2-enoyl-CoA_C29H48N7O17P3S + H2O_H2O <=> 3-hydroxyoctanoyl-CoA_C29H50N7O18P3S | mitochondria | - | AO090011000575 | -
Acyl-CoA dehydrogenase | octanoyl-CoA_C29H50N7O17P3S + FAD_C27H33N9O15P2 => trans-oct-2-enoyl-CoA_C29H48N7O17P3S + FADH2_C27H35N9O15P2 | mitochondria | - | AO090005000521 and AO090009000596 and AO090102000172 and AO090012000150 and AO090005000494 and AO090023000711 and ZY077810 | -
Acyl-CoA dehydrogenase | hexanoyl-CoA_C27H46N7O17P3S + FAD_C27H33N9O15P2 => trans-hex-2-enoyl-CoA_C27H44N7O17P3S + FADH2_C27H35N9O15P2 | mitochondria | - | AO090103000106 and ZY077810 | -
Enoyl-CoA hydratase | trans-hex-2-enoyl-CoA_C27H44N7O17P3S + H2O_H2O <=> 3-hydroxyhexanoyl-CoA_C27H46N7O18P3S | mitochondria | - | AO090011000575 | -
Acyl-coenzyme A oxidase | butyryl-CoA_C25H42N7O17P3S + oxygen => trans-but-2-enoyl-CoA_C25H40N7O17P3S + hydrogen peroxide_H2O2 | mitochondria | - | AO090005000479 | -
Methionyl-tRNA formyltransferase | 10-formyltetrahydrofolate_C20H23N7O7 + H2O_H2O + L-methionyl-tRNA(Met) => N-formylmethionyl-tRNA(fMet) + tetrahydrofolate_C19H23N7O6 | mitochondria | - | AO090003000074 | -
Glycine hydroxymethyltransferase | L-serine_C3H7NO3 + tetrahydrofolate_C19H23N7O6 <=> glycine_C2H5NO2 + 5,10-methylenetetrahydrofolate_C20H23N7O6 | mitochondria | - | AO090011000915 | -
5-aminolevulinic acid synthase | glycine_C2H5NO2 + succinyl-CoA_C25H40N7O19P3S => 5-aminolevulinate_C5H9NO3 + CO2_CO2 + coenzyme A_C21H36N7O16P3S | mitochondria | - | AO090009000630 | -
Methionyl-tRNA formyltransferase | 10-formyltetrahydrofolate_C20H23N7O7 + H2O_H2O + L-methionyl-tRNA(Met) => N-formylmethionyl-tRNA(fMet) + tetrahydrofolate_C19H23N7O6 | mitochondria | - | AO090003000793 | -
5-formyltetrahydrofolate cyclo-ligase | ATP_C10H16N5O13P3 + 10-formyltetrahydrofolate_C20H23N7O7 => ADP_C10H15N5O10P2 + 5-methyltetrahydrofolate_C20H25N7O6 + phosphate_H3O4P | mitochondria | - | AO090005000463 | -
Dihydroxy-acid dehydratase | (R)-3-hydroxy-3-methyl-2-oxobutanoate_C5H8O4 => (R)-3-methyl-2-oxobutanoate_C5H8O3 | mitochondria | - | AO090102000231 | -
Dihydroxy-acid dehydratase | (R)-3-hydroxy-3-methyl-2-oxobutanoate_C5H8O4 => (R)-3-methyl-2-oxobutanoate_C5H8O3 | mitochondria | - | AO090009000414 | -
Dihydroxy-acid dehydratase | (R)-3-hydroxy-3-methyl-2-oxobutanoate_C5H8O4 => (R)-3-methyl-2-oxobutanoate_C5H8O3 | mitochondria | - | AO090012000890 | -
Dihydroxy-acid dehydratase | (R)-3-hydroxy-3-methyl-2-oxobutanoate_C5H8O4 => (R)-3-methyl-2-oxobutanoate_C5H8O3 | mitochondria | - | AO090023000127 | -
Acetylglutamate kinase | ATP_C10H16N5O13P3 + N-acetyl-L-glutamate_C7H11NO5 => ADP_C10H15N5O10P2 + N-acetyl-L-gamma-glutamyl phosphate_C7H12NO8P | mitochondria | - | AO090026000149 | -
Acetylglutamate kinase | ATP_C10H16N5O13P3 + N-acetyl-L-glutamate_C7H11NO5 => ADP_C10H15N5O10P2 + N-acetyl-L-gamma-glutamyl phosphate_C7H12NO8P | mitochondria | - | ZY111420 | -
Acetylglutamate kinase | ATP_C10H16N5O13P3 + N-acetyl-L-glutamate_C7H11NO5 => ADP_C10H15N5O10P2 + N-acetyl-L-gamma-glutamyl phosphate_C7H12NO8P | mitochondria | - | ZY086694 | -
Ornithine carbamoyltransferase | carbamoyl phosphate_CH4NO5P + L-ornithine_C5H12N2O2 => L-citrulline_C6H13N3O3 + phosphate_H3O4P | mitochondria | - | AO090023000856 | -
Ornithine decarboxylase | L-ornithine_C5H12N2O2 => CO2_CO2 + putrescine_C4H12N2 | mitochondria | - | AO090026000097 | -
Ornithine decarboxylase | L-ornithine_C5H12N2O2 => CO2_CO2 + putrescine_C4H12N2 | mitochondria | - | AO090701000513 | -
D-Lactate dehydrogenase (cytochrome) | 2 ferricytochrome c + (R)-lactate_C3H6O3 => 2 ferrocytochrome c + pyruvate_C3H4O3 | mitochondria | - | AO090010000369 | -
D-Lactate dehydrogenase (cytochrome) | 2 ferricytochrome c + (R)-lactate_C3H6O3 => 2 ferrocytochrome c + pyruvate_C3H4O3 | mitochondria | - | AO090038000632 | -
D-Lactate dehydrogenase (cytochrome) | 2 ferricytochrome c + (R)-lactate_C3H6O3 => 2 ferrocytochrome c + pyruvate_C3H4O3 | mitochondria | - | AO090020000315 | -
Acyl-coenzyme A oxidase | hexanoyl-CoA_C27H46N7O17P3S + oxygen => trans-hex-2-enoyl-CoA_C27H44N7O17P3S + hydrogen peroxide_H2O2 | mitochondria | - | AO090005000479 | -
Acyl-coenzyme A oxidase | octanoyl-CoA_C29H50N7O17P3S + oxygen => trans-oct-2-enoyl-CoA_C29H48N7O17P3S + hydrogen peroxide_H2O2 | mitochondria | - | AO090005000479 | -
Acyl-coenzyme A oxidase | decanoyl-CoA_C31H54N7O17P3S + oxygen => trans-dec-2-enoyl-CoA_C31H52N7O17P3S + hydrogen peroxide_H2O2 | mitochondria | - | AO090005000479 | -
Acyl-coenzyme A oxidase | lauroyl-CoA_C33H58N7O17P3S + oxygen => trans-dodec-2-enoyl-CoA_C33H56N7O17P3S + hydrogen peroxide_H2O2 | mitochondria | - | AO090005000479 | -
Acyl-coenzyme A oxidase | myristoyl-CoA_C35H62N7O17P3S + oxygen => trans-tetradec-2-enoyl-CoA_C35H60N7O17P3S + hydrogen peroxide_H2O2 | mitochondria | - | AO090005000479 | -
Acyl-coenzyme A oxidase | palmitoyl-CoA_C37H66N7O17P3S + oxygen => trans-hexadec-2-enoyl-CoA_C37H64N7O17P3S + hydrogen peroxide_H2O2 | mitochondria | - | AO090005000479 | -
Aspartyl-tRNA synthetase | L-aspartate_C4H7NO4 + ATP_C10H16N5O13P3 + transfer RNA => AMP_C10H14N5O7P + L-aspartyl-tRNA(Asp) + diphosphate_H4O7P2 | mitochondria | - | AO090005000838 | -
Asparaginyl-tRNA synthetase | L-asparagine_C4H8N2O3 + ATP_C10H16N5O13P3 + transfer RNA => AMP_C10H14N5O7P + L-asparaginyl-tRNA(Asn) + diphosphate_H4O7P2 | mitochondria | - | AO090005001286 | -
Glutaminyl-tRNA synthetase | ATP_C10H16N5O13P3 + L-glutamine_C5H10N2O3 + transfer RNA => AMP_C10H14N5O7P + L-glutaminyl-tRNA(Gln) + diphosphate_H4O7P2 | mitochondria | - | AO090003000698 | -
Threonyl tRNA synthetase | ATP_C10H16N5O13P3 + L-threonine_C4H9NO3 + transfer RNA => AMP_C10H14N5O7P + L-threonyl-tRNA(Thr) + diphosphate_H4O7P2 | mitochondria | - | AO090005001088 | -
Isoleucyl-tRNA synthetase | ATP_C10H16N5O13P3 + L-isoleucine_C6H13NO2 + transfer RNA => AMP_C10H14N5O7P + L-isoleucyl-tRNA(Ile) + diphosphate_H4O7P2 | mitochondria | - | AO090010000218 | -
Tyrosyl-tRNA synthetase | ATP_C10H16N5O13P3 + transfer RNA + L-tyrosine_C9H11NO3 => AMP_C10H14N5O7P + L-tyrosyl-tRNA(Tyr) + diphosphate_H4O7P2 | mitochondria | - | AO090023000727 | -
Hexokinase | ATP_C10H16N5O13P3 + alpha-D-glucose_C6H12O6 => ADP_C10H15N5O10P2 + alpha-D-glucose 6-phosphate_C6H13O9P | cytosol | - | AO090005000083 | -
sulfate adenylyltransferase (ADP) | ADP_C10H15N5O10P2 + sulfate_H2O4S <=> 5'-adenylyl sulfate_C10H14N5O10PS + phosphate_H3O4P | cytosol | - | AO090005000642 | -
Adenylylsulfate kinase | 5'-adenylyl sulfate_C10H14N5O10PS + ATP_C10H16N5O13P3 => ADP_C10H15N5O10P2 + 3'-phospho-5'-adenylyl sulfate_C10H15N5O13P2S | cytosol | - | AO090038000333 | -
Phosphoribosylaminoimidazole-succinocarboxamide synthase | L-aspartate_C4H7NO4 + ATP_C10H16N5O13P3 + 1-(5-phospho-D-ribosyl)-5-amino-4-imidazolecarboxylate_C9H14N3O9P <=> ADP_C10H15N5O10P2 + phosphate_H3O4P + (2S)-2-[5-amino-1-(5-phospho-beta-D-ribosyl)imidazole-4-carboxamido]succinic acid_C13H19N4O12P | cytosol | - | AO090020000395 | -
Phosphoribosylformylglycinamidine cyclo-ligase | ATP_C10H16N5O13P3 + glycine_C2H5NO2 + 5-phospho-D-ribosylamine_C5H12NO7P <=> ADP_C10H15N5O10P2 + N(1)-(5-phospho-D-ribosyl)glycinamide_C7H15N2O8P + phosphate_H3O4P | cytosol | - | AO090701000066 | -
Guanylate kinase | ATP_C10H16N5O13P3 + GMP_C10H14N5O8P <=> ADP_C10H15N5O10P2 + GDP_C10H15N5O11P2 | cytosol | - | AO090005001643 | -
Guanylate kinase | ATP_C10H16N5O13P3 + dGMP_C10H14N5O7P <=> ADP_C10H15N5O10P2 + dGDP_C10H15N5O10P2 | cytosol | - | AO090005001643 | -
Uridylate kinase | ATP_C10H16N5O13P3 + UMP_C9H13N2O9P <=> ADP_C10H15N5O10P2 + UDP_C9H14N2O12P2 | cytosol | - | AO090026000815 | -
Adenylate kinase | AMP_C10H14N5O7P + ATP_C10H16N5O13P3 <=> 2 ADP_C10H15N5O10P2 | cytosol | - | AO090012001004 | -
Adenylate kinase | AMP_C10H14N5O7P + GTP_C10H16N5O14P3 <=> ADP_C10H15N5O10P2 + GDP_C10H15N5O11P2 | cytosol | - | AO090012001004 | -
Adenylate kinase | AMP_C10H14N5O7P + ITP_C10H15N4O14P3 <=> ADP_C10H15N5O10P2 + IDP_C10H14N4O11P2 | cytosol | - | AO090012001004 | -
Nucleoside diphosphate kinase | ATP_C10H16N5O13P3 + UDP_C9H14N2O12P2 <=> ADP_C10H15N5O10P2 + UTP_C9H15N2O15P3 | cytosol | - | AO090102000558 | -
Nucleoside diphosphate kinase | ATP_C10H16N5O13P3 + CDP_C9H15N3O11P2 <=> ADP_C10H15N5O10P2 + CTP_C9H16N3O14P3 | cytosol | - | AO090102000558 | -
Nucleoside diphosphate kinase | ATP_C10H16N5O13P3 + dGDP_C10H15N5O10P2 <=> ADP_C10H15N5O10P2 + dGTP_C10H16N5O13P3 | cytosol | - | AO090102000558 | -
Nucleoside diphosphate kinase | ATP_C10H16N5O13P3 + dUDP_C9H14N2O11P2 <=> ADP_C10H15N5O10P2 + dUTP_C9H15N2O14P3 | cytosol | - | AO090102000558 | -
Nucleoside diphosphate kinase | ATP_C10H16N5O13P3 + dCDP_C9H15N3O10P2 <=> ADP_C10H15N5O10P2 + dCTP_C9H16N3O13P3 | cytosol | - | AO090102000558 | -
Nucleoside diphosphate kinase | ATP_C10H16N5O13P3 + dTDP_C10H16N2O11P2 <=> ADP_C10H15N5O10P2 + dTTP_C10H17N2O14P3 | cytosol | - | AO090102000558 | -
Nucleoside diphosphate kinase | ATP_C10H16N5O13P3 + dADP_C10H15N5O9P2 <=> ADP_C10H15N5O10P2 + dATP_C10H16N5O12P3 | cytosol | - | AO090102000558 | -
Nucleoside diphosphate kinase | ATP_C10H16N5O13P3 + GDP_C10H15N5O11P2 <=> ADP_C10H15N5O10P2 + GTP_C10H16N5O14P3 | cytosol | - | AO090102000558 | -
Nucleoside diphosphate kinase | ATP_C10H16N5O13P3 + IDP_C10H14N4O11P2 <=> ADP_C10H15N5O10P2 + ITP_C10H15N4O14P3 | cytosol | - | AO090102000558 | -
Adenylate kinase | ATP_C10H16N5O13P3 + dAMP_C10H14N5O6P <=> ADP_C10H15N5O10P2 + dADP_C10H15N5O9P2 | cytosol | - | AO090012001004 | -
Adenylate kinase | ATP_C10H16N5O13P3 + dAMP_C10H14N5O6P <=> ADP_C10H15N5O10P2 + dADP_C10H15N5O9P2 | cytosol | - | AO090005000758 | -
Adenylate kinase | AMP_C10H14N5O7P + ATP_C10H16N5O13P3 <=> 2 ADP_C10H15N5O10P2 | cytosol | - | AO090012001004 | -
Adenylate kinase | AMP_C10H14N5O7P + ATP_C10H16N5O13P3 <=> 2 ADP_C10H15N5O10P2 | cytosol | - | AO090005000758 | -
Ribonucleoside-diphosphate reductase | ADP_C10H15N5O10P2 + thioredoxin dithiol_C6H9NO2S2R2 => dADP_C10H15N5O9P2 + thioredoxin disulfide_C6H7NO2S2R2 | cytosol | - | AO090023000916 | -
Guanylate kinase | dATP_C10H16N5O12P3 + GMP_C10H14N5O8P <=> dADP_C10H15N5O9P2 + GDP_C10H15N5O11P2 | cytosol | - | AO090005001643 | -
GDP-mannose pyrophosphorylase | GDP_C10H15N5O11P2 + D-mannose 1-phosphate_C6H13O9P <=> GDP-mannose_C16H25N5O16P2 + phosphate_H3O4P | cytosol | - | AO090003000189 | -
UDP-glucose glycoprotein glucosyltransferase | GDP-mannose_C16H25N5O16P2 => GDP_C10H15N5O11P2 + mannans_C6H10O5 | cytosol | - | AO090011000515 | -
Guanosine-3,5-bis(diphosphate) 3-diphosphatase | H2O_H2O + guanosine 3',5'-bis(diphosphate)_C10H17N5O17P4 <=> GDP_C10H15N5O11P2 + diphosphate_H4O7P2 | cytosol | - | - | -
Uridine kinase | GTP_C10H16N5O14P3 + uridine_C9H12N2O6 <=> GDP_C10H15N5O11P2 + UMP_C9H13N2O9P | cytosol | - | AO090001000654 | -
Ribonucleoside-diphosphate reductase | GDP_C10H15N5O11P2 + thioredoxin dithiol_C6H9NO2S2R2 => dGDP_C10H15N5O10P2 + thioredoxin disulfide_C6H7NO2S2R2 | cytosol | - | AO090023000916 | -
Thioredoxin reductase | NADPH_C21H30N7O17P3 + thioredoxin disulfide_C6H7NO2S2R2 => NADP(+)_C21H28N7O17P3 + thioredoxin dithiol_C6H9NO2S2R2 | cytosol | - | AO090009000289 | -
NADP-dependent alcohol dehydrogenase | ethanol_C2H6O + NADP(+)_C21H28N7O17P3 <=> acetaldehyde_C2H4O + NADPH_C21H30N7O17P3 | cytosol | - | AO090010000668 | -
NADP-dependent alcohol dehydrogenase | ethanol_C2H6O + NADP(+)_C21H28N7O17P3 <=> acetaldehyde_C2H4O + NADPH_C21H30N7O17P3 | cytosol | - | AO090005001358 | -
NADP-dependent alcohol dehydrogenase | ethanol_C2H6O + NADP(+)_C21H28N7O17P3 <=> acetaldehyde_C2H4O + NADPH_C21H30N7O17P3 | cytosol | - | AO090023000460 | -
NADP-dependent alcohol dehydrogenase | ethanol_C2H6O + NADP(+)_C21H28N7O17P3 <=> acetaldehyde_C2H4O + NADPH_C21H30N7O17P3 | cytosol | - | AO090003000751 | -
NAD-dependent alcohol dehydrogenase | ethanol_C2H6O + NAD(+)_C21H27N7O14P2 <=> acetaldehyde_C2H4O + NADH_C21H29N7O14P2 | cytosol | - | AO090009000634 | -
NAD-dependent alcohol dehydrogenase | ethanol_C2H6O + NAD(+)_C21H27N7O14P2 <=> acetaldehyde_C2H4O + NADH_C21H29N7O14P2 | cytosol | - | AO090005000125 | -
NAD-dependent alcohol dehydrogenase | ethanol_C2H6O + NAD(+)_C21H27N7O14P2 <=> acetaldehyde_C2H4O + NADH_C21H29N7O14P2 | cytosol | - | AO090012000375 | -
NAD-dependent alcohol dehydrogenase | ethanol_C2H6O + NAD(+)_C21H27N7O14P2 <=> acetaldehyde_C2H4O + NADH_C21H29N7O14P2 | cytosol | - | AO090038000108 | -
NAD-dependent alcohol dehydrogenase | ethanol_C2H6O + NAD(+)_C21H27N7O14P2 <=> acetaldehyde_C2H4O + NADH_C21H29N7O14P2 | cytosol | - | AO090003001407 | -
Deoxyribose-phosphate aldolase | 2-deoxy-D-ribose 5-phosphate_C5H11O7P <=> acetaldehyde_C2H4O + D-glyceraldehyde 3-phosphate_C3H7O6P | cytosol | - | AO090138000062 | -
Deoxyribose-phosphate aldolase | 2-deoxy-D-ribose 5-phosphate_C5H11O7P <=> acetaldehyde_C2H4O + D-glyceraldehyde 3-phosphate_C3H7O6P | cytosol | - | AO090020000341 | -
NAD-dependent aldehyde dehydrogenase | acetaldehyde_C2H4O + H2O_H2O + NAD(+)_C21H27N7O14P2 => acetate_C2H4O2 + NADH_C21H29N7O14P2 | cytosol | - | AO090023000467 | -
Glyceraldehyde-3-phosphate dehydrogenase | NAD(+)_C21H27N7O14P2 + phosphate_H3O4P + D-glyceraldehyde 3-phosphate_C3H7O6P <=> 3-phospho-D-glyceroyl phosphate_C3H8O10P2 + NADH_C21H29N7O14P2 | cytosol | - | AO090003001322 | -
Glyceraldehyde-3-phosphate dehydrogenase | NAD(+)_C21H27N7O14P2 + phosphate_H3O4P + D-glyceraldehyde 3-phosphate_C3H7O6P <=> 3-phospho-D-glyceroyl phosphate_C3H8O10P2 + NADH_C21H29N7O14P2 | cytosol | - | AO090020000265 | -
Glyceraldehyde-3-phosphate dehydrogenase | NAD(+)_C21H27N7O14P2 + phosphate_H3O4P + D-glyceraldehyde 3-phosphate_C3H7O6P <=> 3-phospho-D-glyceroyl phosphate_C3H8O10P2 + NADH_C21H29N7O14P2 | cytosol | - | AO090011000414 | -
NAD-dependent malate dehydrogenase | (S)-malate_C4H6O5 + NAD(+)_C21H27N7O14P2 <=> NADH_C21H29N7O14P2 + oxaloacetate_C4H4O5 | cytosol | - | AO090701000013 | -
Tartrate dehydrogenase | NAD(+)_C21H27N7O14P2 + tartrate_C4H5O6 <=> NADH_C21H29N7O14P2 + 2-hydroxy-3-oxosuccinic acid_C4H4O6 | cytosol | - | AO090003000929 | -
Tartrate dehydrogenase | NAD(+)_C21H27N7O14P2 + tartrate_C4H5O6 <=> NADH_C21H29N7O14P2 + 2-hydroxy-3-oxosuccinic acid_C4H4O6 | cytosol | - | AO090020000210 | -
NAD-dependent alcohol dehydrogenase | methanol_CH4O + NAD(+)_C21H27N7O14P2 <=> formaldehyde_CH2O + NADH_C21H29N7O14P2 | cytosol | - | AO090005000125 | -
S-(hydroxymethyl)glutathione synthase | formaldehyde_CH2O + glutathione_C10H17N3O6S <=> S-(hydroxymethyl)glutathione_C11H19N3O7S | cytosol | - | - | -
S-(hydroxymethyl)glutathione dehydrogenase | S-(hydroxymethyl)glutathione_C11H19N3O7S + NAD(+)_C21H27N7O14P2 => S-formylglutathione_C11H17N3O7S + NADH_C21H29N7O14P2 | cytosol | - | AO090701000373 | -
Esterase | S-formylglutathione_C11H17N3O7S + H2O_H2O <=> formate_CH2O2 + glutathione_C10H17N3O6S | cytosol | - | AO090005000277 | -
NAD-dependent formate dehydrogenase | formate_CH2O2 + NAD(+)_C21H27N7O14P2 => CO2_CO2 + NADH_C21H29N7O14P2 | cytosol | - | AO090701000046 and AO090010000579 | -
Carbonic anhydrase | CO2_CO2 + H2O_H2O => hydrogen_H2 + HCO3_CH2O3 | cytosol | - | AO090010000582 | -
Nitric-oxide synthase | L-arginine_C6H14N4O2 + hydrogen_H2 + NADPH_C21H30N7O17P3 + oxygen => L-citrulline_C6H13N3O3 + NADP(+)_C21H28N7O17P3 + oxidonitrate_NO | cytosol | - | AO090138000170 | -
Argininosuccinate synthase | L-aspartate_C4H7NO4 + ATP_C10H16N5O13P3 + L-citrulline_C6H13N3O3 <=> AMP_C10H14N5O7P + N-(L-arginino)succinate_C10H18N4O6 + diphosphate_H4O7P2 | cytosol | - | AO090023000395 | -
Ribose-phosphate pyrophosphokinase | ATP_C10H16N5O13P3 + D-ribose 5-phosphate_C5H11O8P <=> AMP_C10H14N5O7P + 5-phospho-alpha-D-ribose 1-diphosphate_C5H13O14P3 | cytosol | - | AO090003001133 | -
Ribose-phosphate pyrophosphokinase | ATP_C10H16N5O13P3 + D-ribose 5-phosphate_C5H11O8P <=> AMP_C10H14N5O7P + 5-phospho-alpha-D-ribose 1-diphosphate_C5H13O14P3 | cytosol | - | AO090005000432 | -
Ribose-phosphate pyrophosphokinase | ATP_C10H16N5O13P3 + D-ribose 5-phosphate_C5H11O8P <=> AMP_C10H14N5O7P + 5-phospho-alpha-D-ribose 1-diphosphate_C5H13O14P3 | cytosol | - | AO090012000798 | -
Adenylosuccinate lyase | N6-(1,2-dicarboxyethyl)-AMP_C14H18N5O11P <=> AMP_C10H14N5O7P + fumarate_C4H4O4 | cytosol | - | AO090026000450 | -
Adenylosuccinate lyase | N6-(1,2-dicarboxyethyl)-AMP_C14H18N5O11P <=> AMP_C10H14N5O7P + fumarate_C4H4O4 | cytosol | - | AO090103000467 | -
Adenosine monophosphate deaminase | AMP_C10H14N5O7P + H2O_H2O => IMP_C10H13N4O8P + NH3_H3N | cytosol | - | AO090010000778 | -
Phosphoribosylaminoimidazolecarboxamide formyltransferase | 5-formamido-1-(5-phospho-D-ribosyl)imidazole-4-carboxamide_C10H15N4O9P <=> IMP_C10H13N4O8P | cytosol | - | AO090023000806 | -
Adenylosuccinate synthetase | L-aspartate_C4H7NO4 + GTP_C10H16N5O14P3 + IMP_C10H13N4O8P => N6-(1,2-dicarboxyethyl)-AMP_C14H18N5O11P + GDP_C10H15N5O11P2 + phosphate_H3O4P | cytosol | - | AO090005001150 | -
Nucleoside diphosphatase | GDP_C10H15N5O11P2 + H2O_H2O => GMP_C10H14N5O8P + phosphate_H3O4P | cytosol | - | AO090001000329 | -
5-nucleotidase | GMP_C10H14N5O8P => guanosine_C10H13N5O5 + phosphate_H3O4P | cytosol | - | AO090103000444 | -
S-methyl-5-thioadenosine phosphorylase | guanosine_C10H13N5O5 + phosphate_H3O4P <=> guanine_C5H5N5O + D-ribose 1-phosphate_C5H11O8P | cytosol | - | AO090001000546 | -
Guanine deaminase | guanine_C5H5N5O + H2O_H2O => NH3_H3N + xanthine_C5H4N4O2 | cytosol | - | AO090011000350 | -
Spontaneous conversion | H2O_H2O + NH3_H3N <=> ammonium hydroxide | cytosol | - | - | -
Spontaneous conversion | ammonium hydroxide + phosphatidate_C5H7O8PR2 => H2O_H2O + phosphatidylamine | cytosol | - | - | -
Glucose-6-phosphatase | H2O_H2O + beta-D-glucose 6-phosphate_C6H13O9P => phosphate_H3O4P + beta-D-glucose_C6H12O6 | cytosol | - | AO090113000120 | -
Xylulose-5-phosphate phosphoketolase | phosphate_H3O4P + D-xylulose 5-phosphate_C5H11O8P <=> acetyl phosphate_C2H5O5P + H2O_H2O + D-glyceraldehyde 3-phosphate_C3H7O6P | cytosol | - | AO090003000625 | -
Fructose-1,6-bisphosphatase | beta-D-fructofuranose 1,6-bisphosphate_C6H14O12P2 + H2O_H2O => beta-D-fructofuranose 6-phosphate_C6H13O9P + phosphate_H3O4P | cytosol | - | AO090003001089 | -
Glucose-6-phosphate isomerase | alpha-D-glucose 6-phosphate_C6H13O9P <=> beta-D-fructofuranose 6-phosphate_C6H13O9P | cytosol | - | AO090011000659 | -
Glucose-6-phosphate isomerase | beta-D-glucose 6-phosphate_C6H13O9P <=> beta-D-fructofuranose 6-phosphate_C6H13O9P | cytosol | - | AO090011000659 | -
Phosphofructokinase | ATP_C10H16N5O13P3 + beta-D-fructofuranose 6-phosphate_C6H13O9P => ADP_C10H15N5O10P2 + beta-D-fructofuranose 1,6-bisphosphate_C6H14O12P2 | cytosol | - | AO090003001390 | -
Thymidylate kinase | ATP_C10H16N5O13P3 + dTMP_C10H15N2O8P <=> ADP_C10H15N5O10P2 + dTDP_C10H16N2O11P2 | cytosol | - | AO090102000555 | -
Uridylate kinase | ATP_C10H16N5O13P3 + dCMP_C9H14N3O7P <=> ADP_C10H15N5O10P2 + dCDP_C9H15N3O10P2 | cytosol | - | AO090026000815 | -
Uridylate kinase | ATP_C10H16N5O13P3 + CMP_C9H14N3O8P <=> ADP_C10H15N5O10P2 + CDP_C9H15N3O11P2 | cytosol | - | AO090026000815 | -
Uridylate kinase | ATP_C10H16N5O13P3 + UMP_C9H13N2O9P <=> ADP_C10H15N5O10P2 + UDP_C9H14N2O12P2 | cytosol | - | AO090026000815 | -
Folylpolyglutamate synthetase | ATP_C10H16N5O13P3 + L-glutamate_C5H9NO4 + tetrahydrofolate_C19H23N7O6 <=> ADP_C10H15N5O10P2 + phosphate_H3O4P + tetrahydrofolyl-(Glu)n_C24H30N8O9 | cytosol | - | AO090023000763 | -
Folylpolyglutamate synthetase | ATP_C10H16N5O13P3 + L-glutamate_C5H9NO4 + tetrahydrofolate_C19H23N7O6 <=> ADP_C10H15N5O10P2 + phosphate_H3O4P + tetrahydrofolyl-(Glu)n_C24H30N8O9 | cytosol | - | AO090023000912 | -
Folylpolyglutamate synthetase | ATP_C10H16N5O13P3 + L-glutamate_C5H9NO4 + tetrahydrofolate_C19H23N7O6 <=> ADP_C10H15N5O10P2 + phosphate_H3O4P + tetrahydrofolyl-(Glu)n_C24H30N8O9 | cytosol | - | AO090009000308 | -
Thiamine-phosphate kinase | ATP_C10H16N5O13P3 + thiamin monophosphate_C12H17N4O4PS <=> ADP_C10H15N5O10P2 + thiamin diphosphate_C12H18N4O7P2S | cytosol | - | - | -
Fructose-6-phosphate phosphoketolase | beta-D-fructofuranose 6-phosphate_C6H13O9P + phosphate_H3O4P => acetyl phosphate_C2H5O5P + D-erythrose 4-phosphate_C4H9O7P + H2O_H2O | cytosol | - | AO090012000711 | -
Transketolase | D-erythrose 4-phosphate_C4H9O7P + D-xylulose 5-phosphate_C5H11O8P <=> beta-D-fructofuranose 6-phosphate_C6H13O9P + D-glyceraldehyde 3-phosphate_C3H7O6P | cytosol | - | AO090012000526 | -
Transketolase | D-erythrose 4-phosphate_C4H9O7P + D-xylulose 5-phosphate_C5H11O8P <=> beta-D-fructofuranose 6-phosphate_C6H13O9P + D-glyceraldehyde 3-phosphate_C3H7O6P | cytosol | - | AO090023000345 | -
Transketolase | D-erythrose 4-phosphate_C4H9O7P + D-xylulose 5-phosphate_C5H11O8P <=> beta-D-fructofuranose 6-phosphate_C6H13O9P + D-glyceraldehyde 3-phosphate_C3H7O6P | cytosol | - | AO090001000322 | -
Transaldolase | sedoheptulose 7-phosphate_C7H15O10P + D-glyceraldehyde 3-phosphate_C3H7O6P <=> D-erythrose 4-phosphate_C4H9O7P + beta-D-fructofuranose 6-phosphate_C6H13O9P | cytosol | - | AO090020000520 | -
Phospho-2-dehydro-3-deoxyheptonate aldolase | D-erythrose 4-phosphate_C4H9O7P + phosphoenolpyruvate_C3H5O6P => 2-dehydro-3-deoxy-D-arabino-heptonate 7-phosphate_C7H13O10P + phosphate_H3O4P | cytosol | - | AO090005000886 | -
3-dehydroquinate synthase | 2-dehydro-3-deoxy-D-arabino-heptonate 7-phosphate_C7H13O10P => 3-dehydroquinate_C7H10O6 + phosphate_H3O4P | cytosol | - | AO090012000502 | -
3-dehydroquinate dehydratase | 3-dehydroquinate_C7H10O6 => 3-dehydroshikimate_C7H8O5 | cytosol | - | AO090038000261 | -
3-dehydroquinate synthase | 3-dehydroshikimate_C7H8O5 + NADPH_C21H30N7O17P3 => NADP(+)_C21H28N7O17P3 + shikimate_C7H10O5 | cytosol | - | AO090012000502 | -
Glucose-6-phosphate 1-dehydrogenase | alpha-D-glucose 6-phosphate_C6H13O9P + NADP(+)_C21H28N7O17P3 => 6-O-phosphono-D-glucono-1,5-lactone_C6H11O9P + NADPH_C21H30N7O17P3 | cytosol | - | AO090005001427 | -
6-phosphogluconolactonase | 6-O-phosphono-D-glucono-1,5-lactone_C6H11O9P + H2O_H2O => 6-phospho-D-gluconate_C6H13O10P | cytosol | - | AO090005000789 | -
Phosphogluconate dehydrogenase (decarboxylating) | 6-phospho-D-gluconate_C6H13O10P + NADP(+)_C21H28N7O17P3 => CO2_CO2 + NADPH_C21H30N7O17P3 + D-ribulose 5-phosphate_C5H11O8P | cytosol | - | AO090003000121 | -
S-adenosylmethionine decarboxylase | S-adenosyl-L-methionine_C15H22N6O5S <=> CO2_CO2 + S-adenosylmethioninamine_C14H23N6O3S | cytosol | - | AO090102000577 | -
Ureidoglycolate hydrolase | (-)-ureidoglycolate_C3H6N2O4 <=> CO2_CO2 + glyoxylate_C2H2O3 + 2 NH3_H3N | cytosol | - | AO090005000694 | -
Homoisocitrate dehydrogenase | homoisocitrate_C7H10O7 + NAD(+)_C21H27N7O14P2 <=> 2-oxoadipate_C6H8O5 + CO2_CO2 + NADH_C21H29N7O14P2 | cytosol | - | AO090005001561 | -
2-aminoadipate transaminase | 2-oxoadipate_C6H8O5 + L-glutamate_C5H9NO4 <=> 2-oxoglutarate_C5H6O5 + L-2-aminoadipate_C6H11NO4 | cytosol | - | AO090026000563 | -
Aspartate transaminase | L-glutamate_C5H9NO4 + oxaloacetate_C4H4O5 <=> 2-oxoglutarate_C5H6O5 + L-aspartate_C4H7NO4 | cytosol | - | AO090120000135 | -
Aspartate transaminase | L-glutamate_C5H9NO4 + oxaloacetate_C4H4O5 <=> 2-oxoglutarate_C5H6O5 + L-aspartate_C4H7NO4 | cytosol | - | AO090003000931 | -
Aspartate transaminase | L-glutamate_C5H9NO4 + oxaloacetate_C4H4O5 <=> 2-oxoglutarate_C5H6O5 + L-aspartate_C4H7NO4 | cytosol | - | AO090012000899 | -
Alanine aminotransferase | L-glutamate_C5H9NO4 + pyruvate_C3H4O3 <=> 2-oxoglutarate_C5H6O5 + L-alanine_C3H7NO2 | cytosol | - | AO090003000164 | -
Proline hydroxylase | 2-oxoglutarate_C5H6O5 + oxygen + L-proline_C5H9NO2 => CO2_CO2 + trans-4-hydroxy-L-proline_C5H9NO3 + succinate_C4H6O4 | cytosol | - | AO090003000761 | -
Phosphoribosyl-aminoimidazole carboxylase | 1-(5-phospho-D-ribosyl)-5-amino-4-imidazolecarboxylate_C9H14N3O9P <=> 5-amino-1-(5-phospho-D-ribosyl)imidazole_C8H14N3O7P + CO2_CO2 | cytosol | - | AO090009000333 | -
Thiamine biosynthesis protein (ThiC) | 5-amino-1-(5-phospho-D-ribosyl)imidazole_C8H14N3O7P => 4-amino-5-hydroxymethyl-2-methylpyrimidine_C6H9N3O | cytosol | - | - | -
Hydroxymethylpyrimidine kinase | 4-amino-5-hydroxymethyl-2-methylpyrimidine_C6H9N3O + ATP_C10H16N5O13P3 => ADP_C10H15N5O10P2 + 4-amino-2-methyl-5-phosphomethylpyrimidine_C6H10N3O4P | cytosol | - | - | -
Phosphomethylpyrimidine kinase | 4-amino-2-methyl-5-phosphomethylpyrimidine_C6H10N3O4P + ATP_C10H16N5O13P3 => ADP_C10H15N5O10P2 + 4-amino-2-methyl-5-diphosphomethylpyrimidine_C6H11N3O7P2 | cytosol | - | AO090011000561 | -
Hydroxyethylthiazole kinase | 4-amino-2-methyl-5-diphosphomethylpyrimidine_C6H11N3O7P2 + 4-methyl-5-(2-phosphonooxyethyl)thiazole_C6H10NO4PS => diphosphate_H4O7P2 + thiamin monophosphate_C12H17N4O4PS | cytosol | - | AO090011000799 | -
UTP-galactose-1-phosphate uridylyltransferase | alpha-D-galactose 1-phosphate_C6H13O9P + UTP_C9H15N2O15P3 <=> diphosphate_H4O7P2 + UDP-D-galactose_C15H24N2O17P2 | cytosol | - | AO090026000490 | -
UDP glucose pyrophosphorylase | alpha-D-glucose 1-phosphate_C6H13O9P + UTP_C9H15N2O15P3 <=> diphosphate_H4O7P2 + UDP-glucose_C15H24N2O17P2 | cytosol | - | AO090038000558 | -
UDP-N-acetylglucosamine pyrophosphorylase | N-acetyl-D-glucosamine 1-phosphate_C8H16NO9P + UTP_C9H15N2O15P3 <=> diphosphate_H4O7P2 + UDP-N-acetyl-D-glucosamine_C17H27N3O17P2 | cytosol | - | AO090038000595 | -
Inorganic pyrophosphatase | diphosphate_H4O7P2 => 2 phosphate_H3O4P | cytosol | - | AO090005001437 | -
Xylulose-5-phosphate phosphoketolase | beta-D-fructofuranose 6-phosphate_C6H13O9P + phosphate_H3O4P => acetyl phosphate_C2H5O5P + D-erythrose 4-phosphate_C4H9O7P + H2O_H2O | cytosol | - | AO090003000625 | -
Phospho-2-dehydro-3-deoxyheptonate aldolase | D-erythrose 4-phosphate_C4H9O7P + phosphoenolpyruvate_C3H5O6P => 2-dehydro-3-deoxy-D-arabino-heptonate 7-phosphate_C7H13O10P + phosphate_H3O4P | cytosol | - | AO090005000086 | -
Glycogen phosphorylase | glycogen + phosphate_H3O4P => alpha-D-glucose 1-phosphate_C6H13O9P + limited dextrin-[glycogen phosphorylase] | cytosol | - | AO090012000601 | -
Phosphoglucomutase | alpha-D-glucose 6-phosphate_C6H13O9P <=> alpha-D-glucose 1-phosphate_C6H13O9P | cytosol | - | AO090003000746 | -
Phosphoglucomutase | alpha-D-glucose 6-phosphate_C6H13O9P <=> alpha-D-glucose 1-phosphate_C6H13O9P | cytosol | - | AO090011000487 | -
Phosphoglucomutase | alpha-D-glucose 6-phosphate_C6H13O9P <=> alpha-D-glucose 1-phosphate_C6H13O9P | cytosol | - | AO090001000101 | -
UTP-galactose-1-phosphate uridylyltransferase | alpha-D-galactose 1-phosphate_C6H13O9P + UDP-glucose_C15H24N2O17P2 <=> alpha-D-glucose 1-phosphate_C6H13O9P + UDP-D-galactose_C15H24N2O17P2 | cytosol | - | AO090026000490 | -
UDP-glucose 4-epimerase | UDP-D-galactose_C15H24N2O17P2 <=> UDP-glucose_C15H24N2O17P2 | cytosol | - | AO090005001490 | -
UDP-glucose dehydrogenase | H2O_H2O + 2 NAD(+)_C21H27N7O14P2 + UDP-glucose_C15H24N2O17P2 => 2 NADH_C21H29N7O14P2 + UDP-D-glucuronate_C15H22N2O18P2 | cytosol | - | AO090005000972 | -
NAD-dependent alcohol dehydrogenase | methanol_CH4O + NAD(+)_C21H27N7O14P2 <=> formaldehyde_CH2O + NADH_C21H29N7O14P2 | cytosol | - | AO090012000375 | -
NAD-dependent alcohol dehydrogenase | methanol_CH4O + NAD(+)_C21H27N7O14P2 <=> formaldehyde_CH2O + NADH_C21H29N7O14P2 | cytosol | - | AO090009000634 | -
NAD-dependent alcohol dehydrogenase | methanol_CH4O + NAD(+)_C21H27N7O14P2 <=> formaldehyde_CH2O + NADH_C21H29N7O14P2 | cytosol | - | AO090038000108 | -
NAD-dependent alcohol dehydrogenase | methanol_CH4O + NAD(+)_C21H27N7O14P2 <=> formaldehyde_CH2O + NADH_C21H29N7O14P2 | cytosol | - | AO090003001407 | -
Transketolase | formaldehyde_CH2O + D-xylulose 5-phosphate_C5H11O8P <=> glycerone_C3H6O3 + D-glyceraldehyde 3-phosphate_C3H7O6P | cytosol | - | AO090012000526 | -
Transketolase | formaldehyde_CH2O + D-xylulose 5-phosphate_C5H11O8P <=> glycerone_C3H6O3 + D-glyceraldehyde 3-phosphate_C3H7O6P | cytosol | - | AO090023000345 | -
Transketolase | formaldehyde_CH2O + D-xylulose 5-phosphate_C5H11O8P <=> glycerone_C3H6O3 + D-glyceraldehyde 3-phosphate_C3H7O6P | cytosol | - | AO090001000322 | -
Dihydroxyacetone kinase | ATP_C10H16N5O13P3 + glycerone_C3H6O3 => ADP_C10H15N5O10P2 + glycerone phosphate_C3H7O6P | cytosol | - | AO090120000396 | -
Fructose-bisphosphate aldolase | beta-D-fructofuranose 1,6-bisphosphate_C6H14O12P2 <=> D-glyceraldehyde 3-phosphate_C3H7O6P + glycerone phosphate_C3H7O6P | cytosol | - | AO090003000725 | -
Fructose-bisphosphate aldolase | beta-D-fructofuranose 1,6-bisphosphate_C6H14O12P2 <=> D-glyceraldehyde 3-phosphate_C3H7O6P + glycerone phosphate_C3H7O6P | cytosol | - | AO090010000514 | -
Triosephosphate isomerase | glycerone phosphate_C3H7O6P <=> D-glyceraldehyde 3-phosphate_C3H7O6P | cytosol | - | AO090026000543 | -
Triosephosphate isomerase | glycerone phosphate_C3H7O6P <=> D-glyceraldehyde 3-phosphate_C3H7O6P | cytosol | - | AO090120000493 | -
Transketolase | D-ribose 5-phosphate_C5H11O8P + D-xylulose 5-phosphate_C5H11O8P <=> sedoheptulose 7-phosphate_C7H15O10P + D-glyceraldehyde 3-phosphate_C3H7O6P | cytosol | - | AO090012000526 | -
Transketolase | D-ribose 5-phosphate_C5H11O8P + D-xylulose 5-phosphate_C5H11O8P <=> sedoheptulose 7-phosphate_C7H15O10P + D-glyceraldehyde 3-phosphate_C3H7O6P | cytosol | - | AO090023000345 | -
Transketolase | D-ribose 5-phosphate_C5H11O8P + D-xylulose 5-phosphate_C5H11O8P <=> sedoheptulose 7-phosphate_C7H15O10P + D-glyceraldehyde 3-phosphate_C3H7O6P | cytosol | - | AO090001000322 | -
Tagatose-bisphosphate aldolase | D-tagatofuranose 1,6-bisphosphate_C6H14O12P2 <=> D-glyceraldehyde 3-phosphate_C3H7O6P + glycerone phosphate_C3H7O6P | cytosol | - | AO090009000065 | -
Tagatose-bisphosphate aldolase | D-tagatofuranose 1,6-bisphosphate_C6H14O12P2 <=> D-glyceraldehyde 3-phosphate_C3H7O6P + glycerone phosphate_C3H7O6P | cytosol | - | AO090009000324 | -
Tagatose-bisphosphate aldolase | D-tagatofuranose 1,6-bisphosphate_C6H14O12P2 <=> D-glyceraldehyde 3-phosphate_C3H7O6P + glycerone phosphate_C3H7O6P | cytosol | - | AO090701000462 | -
Pyridoxal 5-phosphate synthase | D-ribulose 5-phosphate_C5H11O8P + D-glyceraldehyde 3-phosphate_C3H7O6P => pyridoxal 5'-phosphate_C8H10NO6P + phosphate_H3O4P | cytosol | - | AO090701000725 | -
Glycogen phosphorylase | maltotetraose + phosphate_H3O4P => alpha-D-glucose 1-phosphate_C6H13O9P + maltotriose_C18H32O16 | cytosol | - | AO090012000601 | -
Alpha-glucosidase | H2O_H2O + maltotriose_C18H32O16 => alpha-D-glucose_C6H12O6 + maltose_C12H22O11 | cytosol | - | AO090023000288 | -
Hexokinase | ATP_C10H16N5O13P3 + alpha-D-glucose_C6H12O6 => ADP_C10H15N5O10P2 + alpha-D-glucose 6-phosphate_C6H13O9P | cytosol | - | AO090012000259 | -
Glucose-6-phosphate isomerase | alpha-D-glucose 6-phosphate_C6H13O9P <=> beta-D-glucose 6-phosphate_C6H13O9P | cytosol | - | AO090011000659 | -
Myo-inositol-phosphate synthase | alpha-D-glucose 6-phosphate_C6H13O9P => 1D-myo-inositol 3-phosphate_C6H13O9P | cytosol | - | AO090701000359 | -
Inositol monophosphatase | H2O_H2O + 1D-myo-inositol 3-phosphate_C6H13O9P => myo-inositol_C6H12O6 + phosphate_H3O4P | cytosol | - | AO090124000088 | -
Myo-inositol oxygenase | myo-inositol_C6H12O6 + oxygen => D-glucuronate_C6H9O7 | cytosol | - | AO090011000613 | -
Glucuronate isomerase | D-glucuronate_C6H9O7 <=> D-fructuronate_C6H9O7 | cytosol | - | - | -